Pathway: Biosynthesis of amino acids - Streptomyces platensis
KEGG pathway spla01230
Organism: Streptomyces platensis (Prokaryotes > Bacteria > Actinomycetota > Streptomyces)
Projected from a reference pathway through KEGG orthologs, so not all of it need apply to this organism.
Only part of this genome's gene assignments is listed here.
Class: Pathway map

This map presents a modular architecture of the biosynthesis pathways of twenty amino acids, which may be viewed as consisting of the core part and its extensions. The core part is the KEGG module for conversion of three-carbon compounds from glyceraldehyde-3P to pyruvate, together with the pathways around serine and glycine. This KEGG module is the most conserved one in the KEGG MODULE database and is found in almost all the completely sequenced genomes. The extensions are the pathways containing the reaction modules RM001, RM033, RM032, and RM002 for biosynthesis of branched-chain amino acids (left) and basic amino acids (bottom), and the pathways for biosynthesis of histidine and aromatic amino acids (top right). It is interesting to note that the so-called essential amino acids that cannot be synthesized in human and other organisms generally appear in these extensions. Furthermore, the bottom extension of basic amino acids appears to be most divergent containing multiple pathways for lysine biosynthesis and multiple gene sets for arginine biosynthesis.

Valine/isoleucine biosynthesis, pyruvate => valine / 2-oxobutanoate => isoleucine (module M00019, complete in this genome)
1) Pyruvate => (S)-2-Acetolactate. (S)-2-Acetolactate + CO2 <=> 2 Pyruvate (R00226, EC 2.2.1.6). Catalysed by acetolactate synthase I/II/III large subunit: CP981_04305, CP981_14145, CP981_27415; acetolactate synthase I/III small subunit: ilvN (CP981_27420).
2) (S)-2-Acetolactate <=> 3-Hydroxy-3-methyl-2-oxobutanoic acid (R05071, EC 1.1.1.86). Catalysed by ketol-acid reductoisomerase: ilvC (CP981_27425).
3) 3-Hydroxy-3-methyl-2-oxobutanoic acid => (R)-2,3-Dihydroxy-3-methylbutanoate. (R)-2,3-Dihydroxy-3-methylbutanoate + NADP+ <=> 3-Hydroxy-3-methyl-2-oxobutanoic acid + NADPH + H+ (R04440, EC 1.1.1.86). Catalysed by ketol-acid reductoisomerase: ilvC.
  Alternative to steps 2-3: (S)-2-Acetolactate => (R)-2,3-Dihydroxy-3-methylbutanoate. (R)-2,3-Dihydroxy-3-methylbutanoate + NADP+ <=> (S)-2-Acetolactate + NADPH + H+ (R04439, EC 1.1.1.86). Catalysed by ketol-acid reductoisomerase: ilvC.
4) (R)-2,3-Dihydroxy-3-methylbutanoate => 3-Methyl-2-oxobutanoic acid. (R)-2,3-Dihydroxy-3-methylbutanoate <=> 3-Methyl-2-oxobutanoic acid + H2O (R04441, EC 4.2.1.9). Catalysed by dihydroxy-acid dehydratase: CP981_22310.
5) 3-Methyl-2-oxobutanoic acid <=> L-Valine. L-Valine + 2-Oxoglutarate <=> 3-Methyl-2-oxobutanoic acid + L-Glutamate (R01214, EC 2.6.1.42). Catalysed by branched-chain amino acid aminotransferase: CP981_07380, CP981_27475.
6) New starting compound: 2-Oxobutanoate => (S)-2-Aceto-2-hydroxybutanoate. Pyruvate + 2-Oxobutanoate <=> (S)-2-Aceto-2-hydroxybutanoate + CO2 (R08648, EC 2.2.1.6). Catalysed by acetolactate synthase I/II/III large subunit: CP981_04305, CP981_14145, CP981_27415; acetolactate synthase I/III small subunit: ilvN.
7) (S)-2-Aceto-2-hydroxybutanoate <=> (R)-3-Hydroxy-3-methyl-2-oxopentanoate (R05069, EC 1.1.1.86). Catalysed by ketol-acid reductoisomerase: ilvC.
8) (R)-3-Hydroxy-3-methyl-2-oxopentanoate => (R)-2,3-Dihydroxy-3-methylpentanoate. (R)-2,3-Dihydroxy-3-methylpentanoate + NADP+ <=> (R)-3-Hydroxy-3-methyl-2-oxopentanoate + NADPH + H+ (R05068, EC 1.1.1.86). Catalysed by ketol-acid reductoisomerase: ilvC.
9) (R)-2,3-Dihydroxy-3-methylpentanoate => (S)-3-Methyl-2-oxopentanoic acid. (R)-2,3-Dihydroxy-3-methylpentanoate <=> (S)-3-Methyl-2-oxopentanoic acid + H2O (R05070, EC 4.2.1.9). Catalysed by dihydroxy-acid dehydratase: CP981_22310.
10) (S)-3-Methyl-2-oxopentanoic acid <=> L-Isoleucine. L-Isoleucine + 2-Oxoglutarate <=> (S)-3-Methyl-2-oxopentanoic acid + L-Glutamate (R02199, EC 2.6.1.42). Catalysed by branched-chain amino acid aminotransferase: CP981_07380, CP981_27475.

Lysine biosynthesis, succinyl-DAP pathway, aspartate => lysine (module M00016, complete in this genome)
1) L-Aspartate => 4-Phospho-L-aspartate. ATP + L-Aspartate <=> ADP + 4-Phospho-L-aspartate (R00480, EC 2.7.2.4). Catalysed by aspartate kinase: CP981_21080.
2) 4-Phospho-L-aspartate => L-Aspartate 4-semialdehyde. L-Aspartate 4-semialdehyde + Orthophosphate + NADP+ <=> 4-Phospho-L-aspartate + NADPH + H+ (R02291, EC 1.2.1.11). Catalysed by aspartate-semialdehyde dehydrogenase: CP981_13530, CP981_21085.
3) L-Aspartate 4-semialdehyde => (2S,4S)-4-Hydroxy-2,3,4,5-tetrahydrodipicolinate. L-Aspartate 4-semialdehyde + Pyruvate <=> (2S,4S)-4-Hydroxy-2,3,4,5-tetrahydrodipicolinate + H2O (R10147, EC 4.3.3.7). Catalysed by 4-hydroxy-tetrahydrodipicolinate synthase: dapA (CP981_09465), CP981_11360, dapA (CP981_28370), CP981_36160.
4) (2S,4S)-4-Hydroxy-2,3,4,5-tetrahydrodipicolinate => 2,3,4,5-Tetrahydrodipicolinate. 2,3,4,5-Tetrahydrodipicolinate + NAD+ + H2O <=> (2S,4S)-4-Hydroxy-2,3,4,5-tetrahydrodipicolinate + NADH + H+ (R04198, EC 1.17.1.8). Catalysed by 4-hydroxy-tetrahydrodipicolinate reductase: CP981_28345. Alternatively: 2,3,4,5-Tetrahydrodipicolinate + NADP+ + H2O <=> (2S,4S)-4-Hydroxy-2,3,4,5-tetrahydrodipicolinate + NADPH + H+ (R04199, EC 1.17.1.8). Catalysed by 4-hydroxy-tetrahydrodipicolinate reductase: CP981_28345.
5) 2,3,4,5-Tetrahydrodipicolinate => N-Succinyl-2-L-amino-6-oxoheptanedioate. Succinyl-CoA + 2,3,4,5-Tetrahydrodipicolinate + H2O <=> CoA + N-Succinyl-2-L-amino-6-oxoheptanedioate (R04365, EC 2.3.1.117). Catalysed by 2,3,4,5-tetrahydropyridine-2,6-dicarboxylate N-succinyltransferase: dapD (CP981_09475).
6) N-Succinyl-2-L-amino-6-oxoheptanedioate => N-Succinyl-LL-2,6-diaminoheptanedioate. N-Succinyl-LL-2,6-diaminoheptanedioate + 2-Oxoglutarate <=> N-Succinyl-2-L-amino-6-oxoheptanedioate + L-Glutamate (R04475, EC 2.6.1.17). Catalysed by acetylornithine/N-succinyldiaminopimelate aminotransferase: CP981_07555; N-succinyldiaminopimelate aminotransferase: dapC (CP981_18630).
7) N-Succinyl-LL-2,6-diaminoheptanedioate => LL-2,6-Diaminoheptanedioate. N-Succinyl-LL-2,6-diaminoheptanedioate + H2O <=> Succinate + LL-2,6-Diaminoheptanedioate (R02734, EC 3.5.1.18). Catalysed by succinyl-diaminopimelate desuccinylase: CP981_25510.
8) LL-2,6-Diaminoheptanedioate <=> meso-2,6-Diaminoheptanedioate (R02735, EC 5.1.1.7). Catalysed by diaminopimelate epimerase: CP981_28610.
9) meso-2,6-Diaminoheptanedioate => L-Lysine. meso-2,6-Diaminoheptanedioate <=> L-Lysine + CO2 (R00451, EC 4.1.1.20). Catalysed by diaminopimelate decarboxylase: CP981_05325, CP981_15600, lysA (CP981_20075), lysA (CP981_26545).

Histidine biosynthesis, PRPP => histidine (module M00026, complete in this genome)
1) 5-Phospho-alpha-D-ribose 1-diphosphate => 1-(5-Phospho-D-ribosyl)-ATP. 1-(5-Phospho-D-ribosyl)-ATP + Diphosphate <=> ATP + 5-Phospho-alpha-D-ribose 1-diphosphate (R01071, EC 2.4.2.17). Catalysed by ATP phosphoribosyltransferase: CP981_06855.
2) 1-(5-Phospho-D-ribosyl)-ATP => Phosphoribosyl-AMP. 1-(5-Phospho-D-ribosyl)-ATP + H2O <=> Phosphoribosyl-AMP + Diphosphate (R04035, EC 3.6.1.31). Catalysed by phosphoribosyl-ATP pyrophosphohydrolase: CP981_06860.
3) Phosphoribosyl-AMP => 5-(5-Phospho-D-ribosylaminoformimino)-1-(5-phosphoribosyl)-imidazole-4-carboxamide. Phosphoribosyl-AMP + H2O <=> 5-(5-Phospho-D-ribosylaminoformimino)-1-(5-phosphoribosyl)-imidazole-4-carboxamide (R04037, EC 3.5.4.19). Catalysed by phosphoribosyl-AMP cyclohydrolase: hisI (CP981_10105).
4) 5-(5-Phospho-D-ribosylaminoformimino)-1-(5-phosphoribosyl)-imidazole-4-carboxamide <=> N-(5'-Phospho-D-1'-ribulosylformimino)-5-amino-1-(5''-phospho-D-ribosyl)-4-imidazolecarboxamide (R04640, EC 5.3.1.16). Catalysed by phosphoribosyl isomerase A: priA (CP981_10160).
5) N-(5'-Phospho-D-1'-ribulosylformimino)-5-amino-1-(5''-phospho-D-ribosyl)-4-imidazolecarboxamide => D-erythro-1-(Imidazol-4-yl)glycerol 3-phosphate. N-(5'-Phospho-D-1'-ribulosylformimino)-5-amino-1-(5''-phospho-D-ribosyl)-4-imidazolecarboxamide + L-Glutamine <=> D-erythro-1-(Imidazol-4-yl)glycerol 3-phosphate + 1-(5'-Phosphoribosyl)-5-amino-4-imidazolecarboxamide + L-Glutamate (R04558, EC 4.3.2.10). Catalysed by imidazole glycerol-phosphate synthase subunit HisF: hisF (CP981_10150); imidazole glycerol-phosphate synthase subunit HisH: hisH (CP981_10165).
6) D-erythro-1-(Imidazol-4-yl)glycerol 3-phosphate => 3-(Imidazol-4-yl)-2-oxopropyl phosphate. D-erythro-1-(Imidazol-4-yl)glycerol 3-phosphate <=> 3-(Imidazol-4-yl)-2-oxopropyl phosphate + H2O (R03457, EC 4.2.1.19). Catalysed by imidazoleglycerol-phosphate dehydratase: hisB (CP981_10170).
7) 3-(Imidazol-4-yl)-2-oxopropyl phosphate => L-Histidinol phosphate. L-Histidinol phosphate + 2-Oxoglutarate <=> 3-(Imidazol-4-yl)-2-oxopropyl phosphate + L-Glutamate (R03243, EC 2.6.1.9). Catalysed by histidinol-phosphate aminotransferase: CP981_09330, CP981_10175, hisC (CP981_19970).
8) L-Histidinol phosphate => L-Histidinol. L-Histidinol phosphate + H2O <=> L-Histidinol + Orthophosphate (R03013, EC 3.1.3.15). Catalysed by histidinol-phosphatase: hisN (CP981_25895).
9) L-Histidinol => L-Histidinal. L-Histidinol + NAD+ <=> L-Histidinal + NADH + H+ (R03012, EC 1.1.1.23). Catalysed by histidinol dehydrogenase: hisD (CP981_10180).
10) L-Histidinal => L-Histidine. L-Histidinal + H2O + NAD+ <=> L-Histidine + NADH + H+ (R01163, EC 1.1.1.23). Catalysed by histidinol dehydrogenase: hisD.

Glycolysis, core module involving three-carbon compounds (module M00002, complete in this genome)
1) Glycerone phosphate <=> D-Glyceraldehyde 3-phosphate. D-Glyceraldehyde 3-phosphate <=> Glycerone phosphate (R01015, EC 5.3.1.1). Catalysed by triosephosphate isomerase (TIM): CP981_09605.
2) D-Glyceraldehyde 3-phosphate <=> 3-Phospho-D-glyceroyl phosphate. D-Glyceraldehyde 3-phosphate + Orthophosphate + NAD+ <=> 3-Phospho-D-glyceroyl phosphate + NADH + H+ (R01061, EC 1.2.1.12). Catalysed by glyceraldehyde 3-phosphate dehydrogenase (phosphorylating): gap (CP981_01315), gap (CP981_09615), CP981_29240.
3) 3-Phospho-D-glyceroyl phosphate <=> 3-Phospho-D-glycerate. ATP + 3-Phospho-D-glycerate <=> ADP + 3-Phospho-D-glyceroyl phosphate (R01512, EC 2.7.2.3). Catalysed by phosphoglycerate kinase: pgk (CP981_09610).
4) 3-Phospho-D-glycerate <=> 2-Phospho-D-glycerate. 2-Phospho-D-glycerate <=> 3-Phospho-D-glycerate (R01518, EC 5.4.2.11). Catalysed by 2,3-bisphosphoglycerate-dependent phosphoglycerate mutase: CP981_22870; 2,3-bisphosphoglycerate-dependent phosphoglycerate mutase: CP981_06745.
5) 2-Phospho-D-glycerate <=> Phosphoenolpyruvate. 2-Phospho-D-glycerate <=> Phosphoenolpyruvate + H2O (R00658, EC 4.2.1.11). Catalysed by enolase 1/2/3: CP981_15765.
6) Phosphoenolpyruvate => Pyruvate. ATP + Pyruvate <=> ADP + Phosphoenolpyruvate (R00200, EC 2.7.1.40). Catalysed by pyruvate kinase: pyk (CP981_09905), pyk (CP981_26895).

Threonine biosynthesis, aspartate => homoserine => threonine (module M00018, complete in this genome)
1) L-Aspartate => 4-Phospho-L-aspartate. Reaction R00480 (CP981_21080), as in step 1 of module M00016.
2) 4-Phospho-L-aspartate => L-Aspartate 4-semialdehyde. Reaction R02291 (CP981_13530, CP981_21085), as in step 2 of module M00016.
3) L-Aspartate 4-semialdehyde => L-Homoserine. L-Homoserine + NAD+ <=> L-Aspartate 4-semialdehyde + NADH + H+ (R01773, EC 1.1.1.3). Catalysed by homoserine dehydrogenase: CP981_26550. Alternatively: L-Homoserine + NADP+ <=> L-Aspartate 4-semialdehyde + NADPH + H+ (R01775, EC 1.1.1.3). Catalysed by homoserine dehydrogenase: CP981_26550.
4) L-Homoserine => O-Phospho-L-homoserine. ATP + L-Homoserine <=> ADP + O-Phospho-L-homoserine (R01771, EC 2.7.1.39). Catalysed by homoserine kinase: CP981_26560.
5) O-Phospho-L-homoserine => L-Threonine. O-Phospho-L-homoserine + H2O <=> L-Threonine + Orthophosphate (R01466, EC 4.2.3.1). Catalysed by threonine synthase: CP981_23130, CP981_26555.

Ornithine biosynthesis, glutamate => ornithine (module M00028, complete in this genome)
1) L-Glutamate => N-Acetyl-L-glutamate. Acetyl-CoA + L-Glutamate <=> CoA + N-Acetyl-L-glutamate (R00259, EC 2.3.1.1). Catalysed by amino-acid N-acetyltransferase: CP981_22165; glutamate N-acetyltransferase / amino-acid N-acetyltransferase: argJ (CP981_07565); N-acetylglutamate synthase: CP981_25485.
2) N-Acetyl-L-glutamate => N-Acetyl-L-glutamate 5-phosphate. ATP + N-Acetyl-L-glutamate <=> ADP + N-Acetyl-L-glutamate 5-phosphate (R02649, EC 2.7.2.8). Catalysed by acetylglutamate kinase: argB (CP981_07560).
3) N-Acetyl-L-glutamate 5-phosphate => N-Acetyl-L-glutamate 5-semialdehyde. N-Acetyl-L-glutamate 5-semialdehyde + Orthophosphate + NADP+ <=> N-Acetyl-L-glutamate 5-phosphate + NADPH + H+ (R03443, EC 1.2.1.38). Catalysed by N-acetyl-gamma-glutamyl-phosphate reductase: CP981_07570.
4) N-Acetyl-L-glutamate 5-semialdehyde => N-Acetylornithine. N-Acetylornithine + 2-Oxoglutarate <=> N-Acetyl-L-glutamate 5-semialdehyde + L-Glutamate (R02283, EC 2.6.1.11). Catalysed by acetylornithine/N-succinyldiaminopimelate aminotransferase: CP981_07555.
5) N-Acetylornithine => L-Ornithine. N-Acetylornithine + L-Glutamate <=> L-Ornithine + N-Acetyl-L-glutamate (R02282, EC 2.3.1.35). Catalysed by glutamate N-acetyltransferase / amino-acid N-acetyltransferase: argJ.

Pentose phosphate pathway, non-oxidative phase, fructose-6P => ribose-5P (module M00007, complete in this genome)
1) D-Fructose 6-phosphate + D-Glyceraldehyde 3-phosphate <=> D-Erythrose 4-phosphate + D-Xylulose 5-phosphate (R01067, EC 2.2.1.1). Catalysed by transketolase: CP981_09560, CP981_32580, CP981_32585.
2) D-Erythrose 4-phosphate + D-Fructose 6-phosphate <=> Sedoheptulose 7-phosphate + D-Glyceraldehyde 3-phosphate. Sedoheptulose 7-phosphate + D-Glyceraldehyde 3-phosphate <=> D-Erythrose 4-phosphate + D-Fructose 6-phosphate (R08575, EC 2.2.1.2). Catalysed by transaldolase: tal (CP981_01265), tal (CP981_09565).
3) Sedoheptulose 7-phosphate + D-Glyceraldehyde 3-phosphate <=> D-Ribose 5-phosphate + D-Xylulose 5-phosphate (R01641, EC 2.2.1.1). Catalysed by transketolase: CP981_09560, CP981_32580, CP981_32585.
4) D-Xylulose 5-phosphate <=> D-Ribulose 5-phosphate. D-Ribulose 5-phosphate <=> D-Xylulose 5-phosphate (R01529, EC 5.1.3.1). Catalysed by ribulose-phosphate 3-epimerase: rpe (CP981_06995).
5) D-Ribulose 5-phosphate <=> D-Ribose 5-phosphate. D-Ribose 5-phosphate <=> D-Ribulose 5-phosphate (R01056, EC 5.3.1.6). Catalysed by ribose 5-phosphate isomerase B: CP981_13475.

Serine biosynthesis, glycerate-3P => serine (module M00020, complete in this genome)
1) 3-Phospho-D-glycerate <=> 3-Phosphonooxypyruvate. 3-Phospho-D-glycerate + NAD+ <=> 3-Phosphonooxypyruvate + NADH + H+ (R01513, EC 1.1.1.95). Catalysed by D-3-phosphoglycerate dehydrogenase / 2-oxoglutarate reductase: CP981_27430.
2) 3-Phosphonooxypyruvate <=> O-Phospho-L-serine. O-Phospho-L-serine + 2-Oxoglutarate <=> 3-Phosphonooxypyruvate + L-Glutamate (R04173, EC 2.6.1.52). Catalysed by phosphoserine aminotransferase: serC (CP981_23435).
3) O-Phospho-L-serine => L-Serine. O-Phospho-L-serine + H2O <=> L-Serine + Orthophosphate (R00582, EC 3.1.3.3). Catalysed by phosphoserine phosphatase: serB (CP981_09025), CP981_19885.

Citrate cycle, first carbon oxidation, oxaloacetate => 2-oxoglutarate (module M00010, complete in this genome)
1) Oxaloacetate + Acetyl-CoA => Citrate. Citrate + CoA <=> Acetyl-CoA + H2O + Oxaloacetate (R00351, EC 2.3.3.1). Catalysed by citrate synthase: CP981_14075, CP981_23560, CP981_28825, CP981_28830.
2) Citrate => Isocitrate. Citrate <=> cis-Aconitate + H2O (R01325, EC 4.2.1.3). Catalysed by aconitate hydratase: CP981_01310, acnA (CP981_29560). Then: Isocitrate <=> cis-Aconitate + H2O (R01900, EC 4.2.1.3). Catalysed by aconitate hydratase: CP981_01310, acnA. Alternatively: Citrate <=> Isocitrate (R01324, EC 4.2.1.3). Catalysed by aconitate hydratase: CP981_01310, acnA.
3) Isocitrate => 2-Oxoglutarate. Isocitrate + NADP+ <=> Oxalosuccinate + NADPH + H+ (R01899, EC 1.1.1.42). Catalysed by isocitrate dehydrogenase: CP981_06100. Then: Oxalosuccinate <=> 2-Oxoglutarate + CO2 (R00268, EC 1.1.1.42). Catalysed by isocitrate dehydrogenase: CP981_06100. Alternatively: Isocitrate + NADP+ <=> 2-Oxoglutarate + CO2 + NADPH + H+ (R00267, EC 1.1.1.42). Catalysed by isocitrate dehydrogenase: CP981_06100.

Proline biosynthesis, glutamate => proline (module M00015, complete in this genome)
1) L-Glutamate => L-Glutamyl 5-phosphate. ATP + L-Glutamate <=> ADP + L-Glutamyl 5-phosphate (R00239, EC 2.7.2.11). Catalysed by glutamate 5-kinase: CP981_13300.
2) L-Glutamyl 5-phosphate => L-Glutamate 5-semialdehyde. L-Glutamate 5-semialdehyde + Orthophosphate + NADP+ <=> L-Glutamyl 5-phosphate + NADPH + H+ (R03313, EC 1.2.1.41). Catalysed by glutamate-5-semialdehyde dehydrogenase: CP981_13290.
3) L-Glutamate 5-semialdehyde => (S)-1-Pyrroline-5-carboxylate. L-Glutamate 5-semialdehyde <=> (S)-1-Pyrroline-5-carboxylate + H2O (R03314). Non-enzymatic.
4) (S)-1-Pyrroline-5-carboxylate => L-Proline. L-Proline + NADP+ <=> (S)-1-Pyrroline-5-carboxylate + NADPH + H+ (R01251, EC 1.5.1.2). Catalysed by pyrroline-5-carboxylate reductase: proC (CP981_22395).

Arginine biosynthesis, ornithine => arginine (module M00844, complete in this genome)
1) Carbamoyl phosphate + L-Ornithine => L-Citrulline. Carbamoyl phosphate + L-Ornithine <=> Orthophosphate + L-Citrulline (R01398, EC 2.1.3.3). Catalysed by ornithine carbamoyltransferase: argF (CP981_29440).
2) L-Citrulline + L-Aspartate => N-(L-Arginino)succinate. ATP + L-Citrulline + L-Aspartate <=> AMP + Diphosphate + N-(L-Arginino)succinate (R01954, EC 6.3.4.5). Catalysed by argininosuccinate synthase: CP981_07525.
3) N-(L-Arginino)succinate => L-Arginine + Fumarate. N-(L-Arginino)succinate <=> Fumarate + L-Arginine (R01086, EC 4.3.2.1). Catalysed by argininosuccinate lyase: argH (CP981_07520).

Cysteine biosynthesis, homocysteine + serine => cysteine (module M00338, complete in this genome)
1) L-Serine + L-Homocysteine => L-Cystathionine. L-Serine + L-Homocysteine <=> L-Cystathionine + H2O (R01290, EC 4.2.1.22). Catalysed by cystathionine beta-synthase: CP981_15665.
2) L-Cystathionine => L-Cysteine. L-Cystathionine + H2O <=> L-Cysteine + Ammonia + 2-Oxobutanoate (R01001, EC 4.4.1.1). Catalysed by cystathionine gamma-lyase: CP981_19910.

Methionine biosynthesis, aspartate => homoserine => methionine (module M00017, partly present)
1) L-Aspartate => 4-Phospho-L-aspartate. Reaction R00480 (CP981_21080), as in step 1 of module M00016.
2) 4-Phospho-L-aspartate => L-Aspartate 4-semialdehyde. Reaction R02291 (CP981_13530, CP981_21085), as in step 2 of module M00016.
3) L-Aspartate 4-semialdehyde => L-Homoserine. Reaction R01773 (CP981_26550), as in step 3 of module M00018. Alternatively: Reaction R01775 (CP981_26550), as in step 3 of module M00018.
4) L-Homoserine => O-Succinyl-L-homoserine. Reaction R01777.
5) O-Succinyl-L-homoserine => L-Cystathionine. O-Succinyl-L-homoserine + L-Cysteine <=> L-Cystathionine + Succinate (R03260, EC 2.5.1.48). Catalysed by cystathionine gamma-synthase: CP981_03625, CP981_24775.
6) From the product of step 3: L-Homoserine => O-Phospho-L-homoserine. Reaction R01771 (CP981_26560), as in step 4 of module M00018.
7) O-Phospho-L-homoserine => L-Cystathionine. Reaction R13363.
8) L-Cystathionine => L-Homocysteine. L-Cystathionine + H2O <=> L-Homocysteine + Ammonia + Pyruvate (R01286, EC 4.4.1.13). Catalysed by cysteine-S-conjugate beta-lyase: metC (CP981_01845); cysteine-S-conjugate beta-lyase: CP981_03120.
9) L-Homocysteine => L-Methionine. 5-Methyltetrahydrofolate + L-Homocysteine <=> Tetrahydrofolate + L-Methionine (R00946, EC 2.1.1.13). Catalysed by 5-methyltetrahydrofolate--homocysteine methyltransferase: metH (CP981_08020). Alternatively: 5-Methyltetrahydropteroyltri-L-glutamate + L-Homocysteine <=> Tetrahydropteroyltri-L-glutamate + L-Methionine (R04405, EC 2.1.1.14). Catalysed by 5-methyltetrahydropteroyltriglutamate--homocysteine methyltransferase: CP981_30340.

Shikimate pathway, phosphoenolpyruvate + erythrose-4P => chorismate (module M00022, partly present)
1) Phosphoenolpyruvate + D-Erythrose 4-phosphate => 2-Dehydro-3-deoxy-D-arabino-heptonate 7-phosphate. Phosphoenolpyruvate + D-Erythrose 4-phosphate + H2O <=> 2-Dehydro-3-deoxy-D-arabino-heptonate 7-phosphate + Orthophosphate (R01826, EC 2.5.1.54). Catalysed by 3-deoxy-7-phosphoheptulonate synthase: CP981_10500.
2) 2-Dehydro-3-deoxy-D-arabino-heptonate 7-phosphate => 3-Dehydroquinate. 2-Dehydro-3-deoxy-D-arabino-heptonate 7-phosphate <=> 3-Dehydroquinate + Orthophosphate (R03083, EC 4.2.3.4). Catalysed by 3-dehydroquinate synthase: CP981_07115.
3) 3-Dehydroquinate => 3-Dehydroshikimate. 3-Dehydroquinate <=> 3-Dehydroshikimate + H2O (R03084, EC 4.2.1.10). Catalysed by 3-dehydroquinate dehydratase II: aroQ (CP981_07110).
4) 3-Dehydroshikimate => Shikimate. Reaction R02413.
5) Shikimate => Shikimate 3-phosphate. ATP + Shikimate <=> ADP + Shikimate 3-phosphate (R02412, EC 2.7.1.71). Catalysed by shikimate kinase: CP981_07120.
6) Shikimate 3-phosphate => 5-O-(1-Carboxyvinyl)-3-phosphoshikimate. Phosphoenolpyruvate + Shikimate 3-phosphate <=> Orthophosphate + 5-O-(1-Carboxyvinyl)-3-phosphoshikimate (R03460, EC 2.5.1.19). Catalysed by 3-phosphoshikimate 1-carboxyvinyltransferase: aroA (CP981_25915).
7) 5-O-(1-Carboxyvinyl)-3-phosphoshikimate => Chorismate. 5-O-(1-Carboxyvinyl)-3-phosphoshikimate <=> Chorismate + Orthophosphate (R01714, EC 4.2.3.5). Catalysed by chorismate synthase: aroC (CP981_07125).

Tryptophan biosynthesis, chorismate => tryptophan (module M00023, partly present)
1) Chorismate => Anthranilate. Chorismate + Ammonia <=> Anthranilate + Pyruvate + H2O (R00985, EC 4.1.3.27). Catalysed by anthranilate synthase component I: CP981_10100. Alternatively: Chorismate + L-Glutamine <=> Anthranilate + Pyruvate + L-Glutamate (R00986, EC 4.1.3.27). Catalysed by anthranilate synthase component I: CP981_10100.
2) Anthranilate => N-(5-Phospho-D-ribosyl)anthranilate. N-(5-Phospho-D-ribosyl)anthranilate + Diphosphate <=> Anthranilate + 5-Phospho-alpha-D-ribose 1-diphosphate (R01073, EC 2.4.2.18). Catalysed by anthranilate phosphoribosyltransferase: trpD (CP981_10630).
3) N-(5-Phospho-D-ribosyl)anthranilate <=> 1-(2-Carboxyphenylamino)-1-deoxy-D-ribulose 5-phosphate (R03509, EC 5.3.1.24). Catalysed by phosphoribosyl isomerase A: priA.
4) 1-(2-Carboxyphenylamino)-1-deoxy-D-ribulose 5-phosphate => Indoleglycerol phosphate. 1-(2-Carboxyphenylamino)-1-deoxy-D-ribulose 5-phosphate <=> Indoleglycerol phosphate + CO2 + H2O (R03508, EC 4.1.1.48). Catalysed by indole-3-glycerol phosphate synthase: trpC (CP981_10080).
5) Indoleglycerol phosphate => L-Tryptophan. L-Serine + Indoleglycerol phosphate <=> L-Tryptophan + D-Glyceraldehyde 3-phosphate + H2O (R02722, EC 4.2.1.20). Catalysed by tryptophan synthase alpha chain: CP981_10065; tryptophan synthase beta chain: trpB (CP981_10070).

Phenylalanine biosynthesis, chorismate => phenylpyruvate => phenylalanine (module M00024, partly present)
1) Chorismate <=> Prephenate (R01715, EC 5.4.99.5). Catalysed by chorismate mutase: CP981_31960; chorismate mutase: CP981_05205, CP981_23685; chorismate mutase: aroH (CP981_08740).
2) Prephenate => Phenylpyruvate. Prephenate <=> Phenylpyruvate + H2O + CO2 (R01373, EC 4.2.1.51, 4.2.1.91). Catalysed by cyclohexadienyl dehydratase: CP981_30845; prephenate dehydratase: pheA (CP981_20120).
3) Phenylpyruvate => L-Phenylalanine. L-Phenylalanine + 2-Oxoglutarate <=> Phenylpyruvate + L-Glutamate (R00694, EC 2.6.1.1, 2.6.1.9). Catalysed by aspartate aminotransferase: CP981_17455; histidinol-phosphate aminotransferase: CP981_09330, CP981_10175, hisC.

Tyrosine biosynthesis, chorismate => HPP => tyrosine (module M00025, partly present)
1) Chorismate => Prephenate. Reaction R01715 (CP981_31960, CP981_05205, CP981_23685, aroH), as in step 1 of module M00024.
2) Prephenate => 3-(4-Hydroxyphenyl)pyruvate. Prephenate + NAD+ <=> 3-(4-Hydroxyphenyl)pyruvate + CO2 + NADH + H+ (R01728, EC 1.3.1.12). Catalysed by prephenate dehydrogenase: CP981_08735.
3) 3-(4-Hydroxyphenyl)pyruvate => L-Tyrosine. L-Tyrosine + 2-Oxoglutarate <=> 3-(4-Hydroxyphenyl)pyruvate + L-Glutamate (R00734, EC 2.6.1.1, 2.6.1.9). Catalysed by aspartate aminotransferase: CP981_17455; histidinol-phosphate aminotransferase: CP981_09330, CP981_10175, hisC.

Isoleucine biosynthesis, pyruvate => 2-oxobutanoate (module M00535, partly present)
1) Pyruvate => (R)-2-Methylmalate. Reaction R07399.
2) (R)-2-Methylmalate => 2-Methylmaleate. (R)-2-Methylmalate <=> 2-Methylmaleate + H2O (R03896, EC 4.2.1.35). Catalysed by 3-isopropylmalate/(R)-2-methylmalate dehydratase large subunit: CP981_02315, leuC (CP981_27645); 3-isopropylmalate/(R)-2-methylmalate dehydratase small subunit: CP981_02300, leuD (CP981_27650).
3) 2-Methylmaleate => D-erythro-3-Methylmalate. 2-Methylmaleate + H2O <=> D-erythro-3-Methylmalate (R03898, EC 4.2.1.35). Catalysed by 3-isopropylmalate/(R)-2-methylmalate dehydratase large subunit: CP981_02315, leuC; 3-isopropylmalate/(R)-2-methylmalate dehydratase small subunit: CP981_02300, leuD.
4) D-erythro-3-Methylmalate => 2-Oxobutanoate. 2-Oxobutanoate + CO2 + NADH + H+ <=> D-erythro-3-Methylmalate + NAD+ (R00994, EC 1.1.1.85). Catalysed by 3-isopropylmalate dehydrogenase: CP981_27470.

Formaldehyde assimilation, ribulose monophosphate pathway (module M00345, partly present)
1) D-Ribulose 5-phosphate + Formaldehyde <=> D-arabino-Hex-3-ulose 6-phosphate. Reaction R05338.
2) D-arabino-Hex-3-ulose 6-phosphate <=> D-Fructose 6-phosphate. Reaction R05339.
3) D-Fructose 6-phosphate <=> D-Fructose 1,6-bisphosphate. ATP + D-Fructose 6-phosphate <=> ADP + D-Fructose 1,6-bisphosphate (R00756, EC 2.7.1.11). Catalysed by ATP-dependent phosphofructokinase / diphosphate-dependent phosphofructokinase: CP981_10515, CP981_26910, CP981_35515.
4) D-Fructose 1,6-bisphosphate <=> D-Glyceraldehyde 3-phosphate. D-Fructose 1,6-bisphosphate <=> Glycerone phosphate + D-Glyceraldehyde 3-phosphate (R01068, EC 4.1.2.13). Catalysed by fructose-bisphosphate aldolase, class II: CP981_18595, CP981_32175.

Further reactions
  L-Threonine => 2-Oxobutanoate. L-Threonine <=> 2-Oxobutanoate + Ammonia (R00996, EC 4.3.1.19). Catalysed by threonine dehydratase: CP981_24795.
  L-Methionine => S-Adenosyl-L-methionine. Orthophosphate + Diphosphate + S-Adenosyl-L-methionine <=> ATP + L-Methionine + H2O (R00177, EC 2.5.1.6). Catalysed by S-adenosylmethionine synthetase: CP981_07020.
  L-Arginine => L-Ornithine + Urea. L-Arginine + H2O <=> L-Ornithine + Urea (R00551, EC 3.5.3.1). Catalysed by arginase: CP981_31785.
  L-Arogenate => L-Phenylalanine. L-Arogenate <=> L-Phenylalanine + H2O + CO2 (R00691, EC 4.2.1.51, 4.2.1.91). Catalysed by cyclohexadienyl dehydratase: CP981_30845; prephenate dehydratase: pheA.
  O-Acetyl-L-serine + Hydrogen sulfide => L-Cysteine. O-Acetyl-L-serine + Hydrogen sulfide <=> L-Cysteine + Acetate (R00897, EC 2.5.1.47). Catalysed by cysteine synthase: CP981_05840.
  D-Ribose 5-phosphate => 5-Phospho-alpha-D-ribose 1-diphosphate. ATP + D-Ribose 5-phosphate <=> AMP + 5-Phospho-alpha-D-ribose 1-diphosphate (R01049, EC 2.7.6.1). Catalysed by ribose-phosphate pyrophosphokinase: CP981_15865.
  L-Aspartate 4-semialdehyde => L-2,4-Diaminobutanoate. L-Glutamate + L-Aspartate 4-semialdehyde <=> 2-Oxoglutarate + L-2,4-Diaminobutanoate (R06977, EC 2.6.1.76). Catalysed by diaminobutyrate-2-oxoglutarate transaminase: ectB (CP981_09350), CP981_28635.
  Pyruvate => Oxaloacetate. ATP + Pyruvate + HCO3- <=> ADP + Orthophosphate + Oxaloacetate (R00344, EC 6.4.1.1). Catalysed by pyruvate carboxylase: CP981_01565.
  3-Methyl-2-oxobutanoic acid => alpha-Isopropylmalate. alpha-Isopropylmalate + CoA <=> Acetyl-CoA + 3-Methyl-2-oxobutanoic acid + H2O (R01213, EC 2.3.3.13). Catalysed by 2-isopropylmalate synthase: leuA (CP981_12990), CP981_27520, CP981_35615.
  alpha-Isopropylmalate => (2R,3S)-3-Isopropylmalate. (2R,3S)-3-Isopropylmalate <=> alpha-Isopropylmalate (R10170, EC 4.2.1.33). Catalysed by 3-isopropylmalate/(R)-2-methylmalate dehydratase large subunit: CP981_02315, leuC; 3-isopropylmalate/(R)-2-methylmalate dehydratase small subunit: CP981_02300, leuD.
  (2R,3S)-3-Isopropylmalate => 4-Methyl-2-oxopentanoate. (2R,3S)-3-Isopropylmalate + NAD+ <=> 4-Methyl-2-oxopentanoate + CO2 + NADH + H+ (R10052, EC 1.1.1.85). Catalysed by 3-isopropylmalate dehydrogenase: CP981_27470.
  L-Aspartate <=> Oxaloacetate. L-Aspartate + 2-Oxoglutarate <=> Oxaloacetate + L-Glutamate (R00355, EC 2.6.1.1). Catalysed by aspartate aminotransferase: CP981_17455.
  L-Aspartate => L-Asparagine. ATP + L-Aspartate + L-Glutamine + H2O <=> AMP + Diphosphate + L-Asparagine + L-Glutamate (R00578, EC 6.3.5.4). Catalysed by asparagine synthase (glutamine-hydrolysing): asnB (CP981_08540), CP981_21630.
  L-Glutamate => L-Glutamine. ATP + L-Glutamate + Ammonia <=> ADP + Orthophosphate + L-Glutamine (R00253, EC 6.3.1.2). Catalysed by glutamine synthetase: CP981_07795, glnA (CP981_10875), CP981_10935, glnA (CP981_11265), CP981_30755, CP981_32660.
  L-Glutamine => L-Glutamate. 2 L-Glutamate + NADP+ <=> L-Glutamine + 2-Oxoglutarate + NADPH + H+ (R00114, EC 1.4.1.13). Catalysed by glutamate synthase (NADPH) large chain: CP981_10015; glutamate synthase (NADPH) small chain: CP981_10010, CP981_13895.
  L-Threonine <=> Glycine. L-Threonine <=> Glycine + Acetaldehyde (R00751, EC 4.1.2.48). Catalysed by threonine aldolase: CP981_06035.
  Glycine <=> L-Serine. 5,10-Methylenetetrahydrofolate + Glycine + H2O <=> Tetrahydrofolate + L-Serine (R00945, EC 2.1.2.1). Catalysed by glycine hydroxymethyltransferase: CP981_24160, CP981_26600, CP981_27135.
  L-Serine => Pyruvate. L-Serine <=> Pyruvate + Ammonia (R00220, EC 4.3.1.17, 4.3.1.19). Catalysed by L-serine dehydratase: CP981_27130; threonine dehydratase: CP981_24795.
  2-Oxoglutarate <=> L-Glutamate. L-Alanine + 2-Oxoglutarate <=> Pyruvate + L-Glutamate (R00258, EC 2.6.1.2). Catalysed by alanine-synthesizing transaminase: CP981_24880, CP981_32940.
  (S)-1-Pyrroline-5-carboxylate => L-Proline. L-Proline + NAD+ <=> (S)-1-Pyrroline-5-carboxylate + NADH + H+ (R01248, EC 1.5.1.2). Catalysed by pyrroline-5-carboxylate reductase: proC.
  O-Phospho-L-serine => L-Cysteine. O-Phospho-L-serine + Hydrogen sulfide <=> L-Cysteine + Orthophosphate (R07274, EC 2.5.1.47). Catalysed by cysteine synthase: CP981_05840.
  L-Phenylalanine => L-Tyrosine. Tetrahydrobiopterin + L-Phenylalanine + Oxygen <=> Dihydrobiopterin + L-Tyrosine + H2O (R01795, EC 1.14.16.1). Catalysed by phenylalanine-4-hydroxylase: CP981_02335, CP981_33970.
  L-Histidinol => L-Histidine. L-Histidinol + 2 NAD+ + H2O <=> L-Histidine + 2 NADH + 2 H+ (R01158, EC 1.1.1.23). Catalysed by histidinol dehydrogenase: hisD.
  L-Leucine <=> 4-Methyl-2-oxopentanoate. L-Leucine + 2-Oxoglutarate <=> 4-Methyl-2-oxopentanoate + L-Glutamate (R01090, EC 2.6.1.42). Catalysed by branched-chain amino acid aminotransferase: CP981_07380, CP981_27475.

Modules complete in this genome
  Valine/isoleucine biosynthesis, pyruvate => valine / 2-oxobutanoate => isoleucine (M00019)
  Serine biosynthesis, glycerate-3P => serine (M00020)
  Histidine biosynthesis, PRPP => histidine (M00026)
  Ornithine biosynthesis, glutamate => ornithine (M00028)
  Ectoine biosynthesis, aspartate => ectoine (M00033)
  Cysteine biosynthesis, homocysteine + serine => cysteine (M00338)
  Citrate cycle, first carbon oxidation, oxaloacetate => 2-oxoglutarate (M00010)
  Glycolysis, core module involving three-carbon compounds (M00002)
  PRPP biosynthesis, ribose-5P => PRPP (M00005)
  Pentose phosphate pathway, non-oxidative phase, fructose-6P => ribose-5P (M00007)
  Proline biosynthesis, glutamate => proline (M00015)
  Lysine biosynthesis, succinyl-DAP pathway, aspartate => lysine (M00016)
  Threonine biosynthesis, aspartate => homoserine => threonine (M00018)
  Isoleucine biosynthesis, threonine => 2-oxobutanoate => isoleucine (M00570)
  Leucine biosynthesis, 2-oxoisovalerate => 2-oxoisocaproate (M00432)
  Arginine biosynthesis, ornithine => arginine (M00844)
